SRR9205538.asm1 (Gibbons-Lab/2021_microbiome_course_data): TCA cycle
Organism: an organism or community that the file does not name
3 reactions and 5 genes.
The model file names no subsystems; reactions are grouped by the subsystem or pathway that their identifiers have in BiGG, VMH, KEGG or MetaCyc, so a group may be only a fragment of its pathway.

1. 2-oxoglutarate synthase (rev) (OOR3r), EC 1.2.7.3
   2-Oxoglutarate + CoA + Oxidized ferredoxin → H+ + CO2 + Reduced ferredoxin + Succinyl-CoA  (cytosol)
   Genes: k141_27_261 and k141_27_262

2. Pyruvate carboxylase (PC), EC 6.4.1.1
   ATP + Bicarbonate + Pyruvate → ADP + H+ + Oxaloacetate + Phosphate  (cytosol)
   Genes: k141_27_39

3. Pyruvate dehydrogenase (dihydrolipoamide dehydrogenase) reversible (PDHcr), EC 1.8.1.4
   Dihydrolipoamide + NAD+ → H+ + Lipoamide + NADH  (cytosol)
   Genes: k141_11_1 or k141_63_171

Genes: k141_27_261, k141_27_262, k141_27_39, k141_11_1, k141_63_171